AGORA2 Serratia marcescens LCT SM213: Propanoate metabolism
Organism: Serratia marcescens LCT SM213
8 reactions and 18 genes.

- Acetoacetate + ATP + CoA → Acetoacetyl-CoA + AMP + Diphosphate in the cytosol. Acetoacetyl Coenzyme A:Acetate Coa-Transferase (EC 6.2.1.16), encoded by (UUS_RS0102840 or UUS_RS0102235 or UUS_RS24730 or UUS_RS0102835 or UUS_RS0114690 or UUS_RS0122240 or UUS_RS0102230 or UUS_RS0104665) and unknown gene.
- (2S,3R)-3-hydroxybutane-1,2,3-tricarboxylate ⇌ Pyruvate + Succinate in the cytosol. methylisocitrate lyase (EC 4.1.3.30), encoded by UUS_RS0111115.
- 2-Oxobutanoate + CoA → Formate + Propanoyl-CoA in the cytosol. 2-Oxobutanoate formate lyase (EC 2.3.1.54), encoded by UUS_RS0109890 or UUS_RS0119325 or UUS_RS0105260.
- H2O + Oxaloacetate + Propanoyl-CoA → 2-methylcitrate(3-) + CoA + H+ in the cytosol. 2-Methylcitrate Synthase (EC 2.3.3.5), encoded by UUS_RS0111110.
- 2-methylcitrate(3-) → (Z)-but-2-ene-1,2,3-tricarboxylate + H2O in the cytosol. 2-methylcitrate dehydratase (EC 4.2.1.79), encoded by UUS_RS0111105.
- phosphate + Propanoyl-CoA → CoA + Propanoyl phosphate in the cytosol. Phosphate acetyltransferase (EC 2.3.1.8), encoded by UUS_RS0101410.
- ADP + Propanoyl phosphate ⇌ ATP + Propionate in the cytosol. Propionate kinase (EC 2.7.2.1), encoded by UUS_RS0101415.
- ATP + CoA + Propionate → ADP + phosphate + Propanoyl-CoA in the cytosol. Acetate Coenzyme A Ligase (ADP-Forming) (EC 6.2.1.13), encoded by (UUS_RS0116695 or UUS_RS0102865) and unknown gene.